One subsystem of Staphylococcus aureus subsp. aureus str. Newman SEED model (ModelSEED/ProjectNotebooks), a genome-scale metabolic model of Staphylococcus aureus subsp. aureus str. Newman: 3 reactions and 2 genes.

- H2O + NAD + L-Glutamate5-semialdehyde <=> NADH + L-Glutamate + 2 H+ in the cytosol. L-Glutamate 5-semialdehyde:NAD+ oxidoreductase (EC 1.5.1.12), encoded by peg.2369.
- FAD + L-Proline <=> FADH2 + 1-Pyrroline-5-carboxylate in the cytosol. Proline dehydrogenase (EC 1.5.99.8), encoded by peg.1610.
- FAD + trans-4-Hydroxy-L-proline <=> FADH2 + 3-Hydroxy-L-1-pyrroline-5-carboxylate in the cytosol. trans-4-Hydroxy-L-proline:NAD+ oxidoreductase (EC 1.5.1.12), encoded by peg.1610.

Genes: peg.2369, peg.1610

Subsystem: Proline, 4-hydroxyproline uptake and utilization